One subsystem of Prokaryote_Universal (emmamglass/reconstructor), a genome-scale metabolic model of an organism or community that the file does not name: 5 reactions.
The model file names no subsystems; reactions are grouped by the subsystem or pathway that their identifiers have in BiGG, VMH, KEGG or MetaCyc, so a group may be only a fragment of its pathway.

1. RXN-10931
   dTDP-3-amino-2,3,6-trideoxy-L-allose + K-252c <=> dTDP + holyrine A  (cytosol)

2. RXN-10932
   O2 + 2 H+ + holyrine A => H2O + holyrine B  (cytosol)

3. RXN-10930
   holyrine B <=> H2O + 3'-O-demethyl-4'-N-demethyl-staurosporine  (cytosol)

4. RXN-10929
   S-Adenosyl-L-methionine + 3'-O-demethyl-4'-N-demethyl-staurosporine <=> S-Adenosyl-homocysteine + H+ + 3'-Demethylstaurosporine  (cytosol)

5. S-adenosyl-L-methionine:3'-demethylstaurosporine O-methyltransferase, EC 2.1.1.139
   S-Adenosyl-L-methionine + 3'-Demethylstaurosporine <=> S-Adenosyl-homocysteine + H+ + Staurosporine  (cytosol)

Subsystem: staurosporine biosynthesis